Pyrimidine synthesis in Escherichia coli O26 H11 str 11368
Subsystem of AGORA2 Escherichia coli O26 H11 str 11368, a genome-scale metabolic model of Escherichia coli O26 H11 str 11368, version 2.01. It holds 23 reactions and 17 genes.

- 2 ATP + L-glutamine + H2O + Bicarbonate => 2 ADP + Carbamoyl phosphate + L-glutamate + 2 H+ + phosphate in the cytosol. Carbamoyl-Phosphate Synthase (Glutamine-Hydrolysing) (EC 6.3.5.5), encoded by 573235.3.31_4.peg or 573235.3.32_1.peg. Rhea 18636; KEGG R00575; MetaNetX MNXR96485.
- L-aspartate + Carbamoyl phosphate => N-Carbamoyl-L-aspartate + H+ + phosphate in the cytosol. aspartate carbamoyltransferase (EC 2.1.3.2), encoded by 573235.3.5598_5.peg. Rhea 20016; KEGG R01397; MetaNetX MNXR96080.
- (S)-dihydroorotate + H2O <=> N-Carbamoyl-L-aspartate + H+ in the cytosol. Dihydroorotase (EC 3.5.2.3), encoded by 573235.3.1427_6.peg. Rhea 24299; KEGG R01993; MetaNetX MNXR97428.
- ATP + L-glutamine + H2O + UTP => ADP + CTP + L-glutamate + 2 H+ + phosphate in the cytosol. CTP Synthase (Glutamine) (EC 6.3.4.2), encoded by 573235.3.3937_19.peg. Rhea 26429; KEGG R00573; MetaNetX MNXR96945.
- (S)-dihydroorotate + Ubiquinone-8 => Orotate + Ubiquinol-8 in the cytosol. dihydoorotic acid dehydrogenase (quinone8) (EC 1.3.5.2), encoded by 573235.3.1100_12.peg. MetaNetX MNXR68704.
- Orotate + 5-Phospho-alpha-D-ribose 1-diphosphate => Orotidine 5-phosphate + Diphosphate in the cytosol. Orotidine-5-phosphate pyrophosphate phosphoribosyltransferase (EC 2.4.2.10), encoded by 573235.3.5108_13.peg. MetaNetX MNXR69599.
- H+ + Orotidine 5-phosphate => CO2 + UMP in the cytosol. Orotidine-5-Phosphate Decarboxylase (EC 4.1.1.23), encoded by 573235.3.1876_14.peg. Rhea 11599; KEGG R00965; MetaNetX MNXR102190.
- (S)-dihydroorotate + Menaquinone 8 => Menaquinol 8 + Orotate in the cytosol. dihydroorotic acid (menaquinone-8) (EC 1.3.5.2), encoded by 573235.3.1100_12.peg. MetaNetX MNXR26702.
- ATP + Uridine => ADP + H+ + UMP in the cytosol. Uridine Kinase (ATP:Uridine) (EC 2.7.1.213, 2.7.1.48), encoded by ECO26_RS15560. KEGG R00964; MetaNetX MNXR105162.
- Cytidine + dCTP => CMP + dCDP + H+ in the cytosol. cytidine kinase (dCTP:Cytidine) (EC 2.7.1.48), encoded by ECO26_RS15560. MetaNetX MNXR73903.
- Cytidine + dUTP => CMP + dUDP + H+ in the cytosol. cytidine kinase (dUTP:Cytidine) (EC 2.7.1.48), encoded by ECO26_RS15560. MetaNetX MNXR73904.
- Cytidine + dATP => CMP + dADP + H+ in the cytosol. cytidine kinase (dATP:Cytidine) (EC 2.7.1.48), encoded by ECO26_RS15560. MetaNetX MNXR59265.
- Cytidine + dGTP => CMP + dGDP + H+ in the cytosol. cytidine kinase (dGTP:Cytidine) (EC 2.7.1.48), encoded by ECO26_RS15560. MetaNetX MNXR73843.
- Cytidine + dTTP => CMP + dTDP + H+ in the cytosol. cytidine kinase (dTTP:Cytidine) (EC 2.7.1.48), encoded by ECO26_RS15560. MetaNetX MNXR73844.
- GTP + Uridine => GDP + H+ + UMP in the cytosol. uridine kinase (GTP:Uridine) (EC 2.7.1.48), encoded by ECO26_RS15560. KEGG R00968; MetaNetX MNXR105163.
- ITP(3-) + Uridine => H+ + IDP(3-) + UMP in the cytosol. uridine kinase (ITP:Uridine) (EC 2.7.1.48), encoded by ECO26_RS15560. KEGG R00970; MetaNetX MNXR105164.
- Uridine + UTP => H+ + UDP + UMP in the cytosol. uridine kinase (UTP:Uridine) (EC 2.7.1.48), encoded by ECO26_RS15560. MetaNetX MNXR73712.
- dCTP + Uridine => dCDP + H+ + UMP in the cytosol. uridine kinase (dCTP:Uridine) (EC 2.7.1.48), encoded by ECO26_RS15560. MetaNetX MNXR73895.
- dUTP + Uridine => dUDP + H+ + UMP in the cytosol. uridine kinase (dUTP:Uridine) (EC 2.7.1.48), encoded by ECO26_RS15560. MetaNetX MNXR73896.
- dATP + Uridine => dADP + H+ + UMP in the cytosol. uridine kinase (dATP:Uridine) (EC 2.7.1.48), encoded by ECO26_RS15560. MetaNetX MNXR59266.
- dGTP + Uridine => dGDP + H+ + UMP in the cytosol. uridine kinase (dGTP:Uridine) (EC 2.7.1.48), encoded by ECO26_RS15560. MetaNetX MNXR73814.
- dTTP + Uridine => dTDP + H+ + UMP in the cytosol. uridine kinase (dTTP:Uridine) (EC 2.7.1.48), encoded by ECO26_RS15560. MetaNetX MNXR73845.
- alpha-D-Ribose 5-phosphate + uracil <=> H2O + Pseudouridine 5-phosphate in the cytosol. yUMP synthetase (EC 4.2.1.70), encoded by (ECO26_RS17235 and ECO26_RS22375) or (ECO26_RS09600 and ECO26_RS19000 and ECO26_RS16180 and ECO26_RS00310 and ECO26_RS08770 and ECO26_RS07500). MetaNetX MNXR70083.

Genes: 573235.3.5598_5.peg, 573235.3.31_4.peg, 573235.3.32_1.peg, 573235.3.3937_19.peg, 573235.3.1100_12.peg, 573235.3.1427_6.peg, 573235.3.1876_14.peg, 573235.3.5108_13.peg, ECO26_RS15560, ECO26_RS17235, ECO26_RS22375, ECO26_RS09600, ECO26_RS19000, ECO26_RS16180, ECO26_RS00310, ECO26_RS08770, ECO26_RS07500